BiGGr 562_19823: Citric Acid Cycle
Organism: Escherichia coli (genome 562.19823)
12 reactions and 21 genes.
The model file names no subsystems; reactions are grouped by the subsystem or pathway that their identifiers have in BiGG, VMH, KEGG or MetaCyc, so a group may be only a fragment of its pathway.

1. fumarate reductase (FRD3), EC 1.3.99.1
   2-demethylmenaquinol-8 + fumarate(2-) => 2-demethylmenaquinone-8 + succinate(2-)  (cytosol)
   Genes: NOBPDFOK_04858 and NOBPDFOK_04859 and NOBPDFOK_04857 and NOBPDFOK_04856

2. succinyl-CoA synthetase (ADP-forming) (SUCOAS), EC 6.2.1.5
   ATP(4-) + coenzyme A(4-) + succinate(2-) <=> ADP(3-) + hydrogenphosphate + succinyl-CoA(5-)  (cytosol)
   Genes: NOBPDFOK_03847 and NOBPDFOK_03848

3. fumarase (FUM), EC 4.2.1.2
   fumarate(2-) + water <=> (S)-malate(2-)  (cytosol)
   Genes: NOBPDFOK_02945 or NOBPDFOK_04973 or NOBPDFOK_02946

4. Malate dehydrogenase (menaquinone 8 as acceptor) (MDH3)
   (S)-malate(2-) + menaquinone-8 => menaquinol-8 + oxaloacetate(2-)  (cytosol)
   Genes: NOBPDFOK_02247

5. fumarate reductase (FRD2)
   fumarate(2-) + menaquinol-8 => menaquinone-8 + succinate(2-)  (cytosol)
   Genes: NOBPDFOK_04858 and NOBPDFOK_04859 and NOBPDFOK_04857 and NOBPDFOK_04856

6. citrate synthase (CS), EC 2.3.3.1, 2.3.3.16, 2.3.3.3
   acetyl-CoA(4-) + water + oxaloacetate(2-) => citrate(3-) + coenzyme A(4-) + hydron  (cytosol)
   Genes: NOBPDFOK_03856

7. Citrate lyase (CITL), EC 4.1.3.6
   citrate(3-) => acetate + oxaloacetate(2-)  (cytosol)
   Genes: NOBPDFOK_03955 and NOBPDFOK_03952 and NOBPDFOK_03953 and NOBPDFOK_03954

8. 2-Oxogluterate dehydrogenase (AKGDH), EC 1.2.1.52, 1.2.4.2, 1.8.1.4
   2-oxoglutarate(2-) + coenzyme A(4-) + NAD(1-) => carbon dioxide + NADH(2-) + succinyl-CoA(5-)  (cytosol)
   Genes: NOBPDFOK_03849 and NOBPDFOK_04489 and NOBPDFOK_03850

9. Malate dehydrogenase (ubiquinone 8 as acceptor) (MDH2)
   (S)-malate(2-) + ubiquinone-8 => oxaloacetate(2-) + ubiquinol-8  (cytosol)
   Genes: NOBPDFOK_02247

10. malate oxidase (MOX), EC 1.1.5.4
   (S)-malate(2-) + dioxygen => hydrogen peroxide + oxaloacetate(2-)  (cytosol)

11. aconitase (half-reaction B, Isocitrate hydro-lyase) (ACONTb), EC 4.2.1.3
   cis-aconitate(3-) + water <=> isocitrate(3-)  (cytosol)
   Genes: NOBPDFOK_04487 or NOBPDFOK_03283

12. isocitrate dehydrogenase (NADP) (ICDHyr), EC 1.1.1.42
   isocitrate(3-) + NADP(3-) <=> 2-oxoglutarate(2-) + carbon dioxide + NADPH(4-)  (cytosol)
   Genes: NOBPDFOK_03438

Genes: NOBPDFOK_03856, NOBPDFOK_03438, NOBPDFOK_04858, NOBPDFOK_04859, NOBPDFOK_04857, NOBPDFOK_04856, NOBPDFOK_02945, NOBPDFOK_04973, NOBPDFOK_02946, NOBPDFOK_03955, NOBPDFOK_03952, NOBPDFOK_03953, NOBPDFOK_03954, NOBPDFOK_03849, NOBPDFOK_04489, NOBPDFOK_03850, NOBPDFOK_02247, NOBPDFOK_03847, NOBPDFOK_03848, NOBPDFOK_04487, NOBPDFOK_03283